NAD Metabolism in Blautia obeum ATCC 29174
Subsystem of Blautia obeum ATCC 29174 (cgj-tang/MAMBO_MCMC_run), a genome-scale metabolic model of Blautia obeum ATCC 29174. It holds 5 reactions and 4 genes.
The model file names no subsystems; reactions are grouped by the subsystem or pathway that their identifiers have in BiGG, VMH, KEGG or MetaCyc, so a group may be only a fragment of its pathway.

1. NAD synthase (glutamine-hydrolysing), EC 6.3.5.1
   ATP + Deamino-NAD+ + L-glutamine + H2O -> AMP + L-glutamate(1-) + H+ + NAD+ + Diphosphate  (cytosol)
   Genes: g.1354.peg.329

2. NMN phosphatase, EC 3.1.3.2
   ADP + H+ + NMN -> ATP + N-Ribosylnicotinamide  (cytosol)
   Genes: g.1354.peg.993

3. purine-nucleoside phosphorylase, EC 3.4.2.1
   phosphate + N-Ribosylnicotinamide <-> H+ + Nicotinamide + alpha-D-Ribose 1-phosphate  (cytosol)
   Genes: g.1354.peg.2542

4. nucleotide phosphatase, EC 2.4.2.1
   H+ + Nicotinate + alpha-D-Ribose 1-phosphate <-> Nicotinate D-ribonucleoside + phosphate  (cytosol)
   Genes: g.1354.peg.2542

5. Nicotinate D-ribonucleotide phosphohydrolase, EC 3.1.3.5
   H2O + Nicotinate D-ribonucleotide -> Nicotinate D-ribonucleoside + phosphate  (cytosol)
   Genes: g.1354.peg.1063